Organism: Saccharomyces cerevisiae
Category: Metabolic

Description:
The biosynthesis of cardiolipin (CL) begins in the endoplasmic reticulum. Glycerone phosphate interacts with an NADPH resulting in the release of NADP and glycerol 3-phosphate. Glycerol 3-phosphate reacts with glycerol-3-phosphate O-acyltransferase resulting in the release of 1-acyl-sn-glycerol 3-phosphate (lysophosphatidic acid or LysoPA). The resulting compound reacts with an acyl-CoA via lysophosphatidate acyltransferase, resulting in the release of a phosphatidic acid (PA or 1,2-diacyl-sn-glycerol 3-phosphate). Phosphatidic acid is transported to the mitochondrial outer membrane. Once in, it gets transported into the mitochondrial inner membrane. The phosphatidic acid reacts with cytidine triphosphate through a phosphatidate cytidyltransferase resulting in the release of a CDP-diacylglycerol (CDP-DG). The resulting compound reacts with a glycerol 3-phosphate through a CDP-diacylglycerol-glycerol-3-phosphate 3-phosphatidyltransferase resulting in the release of cytidine monophosphate and phosphatidylglycerophosphate (PGP). PGP reacts with phosphatidylglycerophosphatase GEP4 resulting in the release of phosphatidylglycerol (PG). PG reacts with a CDP-DG through a cardiolipin synthase resulting in the release of CL and cytidine monophosphate. Cardiolipin remodelling begins with the removal of an acyl chain to form 1-monolysocardiolipin (1-MLCL) via the lipase Cld1p. This is followed by the enzyme Taz1p transferring an acyl chain from a phospholipid (e.g. phosphatidylcholine) to reform cardiolipin.

Proteins:
Glycerol-3-phosphate O-acyltransferase 2 (GPT2, P36148); Glycerol-3-phosphate O-acyltransferase 1 (SCT1, P32784); acyl-CoA:lyso-phospholipid acyltransferase (ALE1, Q08548); Probable 1-acyl-sn-glycerol-3-phosphate acyltransferase (SLC1, P33333); Lipase 4 (TGL4, P36165); Lysophosphatidic acid:oleoyl-CoA acyltransferase 1 (LOA1, Q06508); Lipase 5 (TGL5, Q12043); CDP-diacylglycerol--glycerol-3-phosphate 3-phosphatidyltransferase (PGS1, P25578); Phosphatidate cytidylyltransferase, mitochondrial (TAM41, P53230); Phosphatidylglycerophosphatase GEP4, mitochondrial (GEP4, P38812); Protein UPS1, mitochondrial (UPS1, Q05776); Mitochondrial distribution and morphology protein 34 (MDM34, P53083); Phosphatidate cytidylyltransferase (CDS1, P38221); Mitochondrial distribution and morphology protein 35 (MDM35, O60200); Maintenance of mitochondrial morphology protein 1 (MMM1, P41800); Mitochondrial distribution and morphology protein 10 (MDM10, P18409); Mitochondrial distribution and morphology protein 12 (MDM12, Q92328); Cardiolipin synthase (CMP-forming) (CRD1, Q07560); lipase Cldp1 (CENPK1137D_3078, N1P9W4); transacylase Taz1p (CENPK1137D_1833, N1NWI7)

Metabolites:
(2E)-Hexadecenoyl-CoA; 1-MLCL(0:0/16:0/16:0/16:0); 1-palmitoylglycerol 3-phosphate; 2-MLCL(16:0/16:0/16:0/0:0); CDP-DG(16:1(11Z)/24:0); CDP-DG(16:1(9Z)/16:1(11Z)); CL(16:1(9Z)/16:1(11Z)/16:1(11Z)/24:0); Coenzyme A; Cytidine monophosphate; Cytidine triphosphate; Glycerol 3-phosphate; Glycerone phosphate; Hydrogen Ion; NADP; NADPH; PA(16:1(9Z)/16:1(11Z)); PG(16:1(9Z)/16:1(11Z)); PGP(16:1(9Z)/16:1(11Z)); Palmityl-CoA; Phosphate; Pyrophosphate; Water

Reactions:
1. Hydrogen Ion + Glycerone phosphate + NADPH => NADP + Glycerol 3-phosphate
2. (2E)-Hexadecenoyl-CoA + Glycerol 3-phosphate => Coenzyme A + 1-palmitoylglycerol 3-phosphate; catalyst: Glycerol-3-phosphate O-acyltransferase (GPT2, SCT1)
3. Palmityl-CoA + 1-palmitoylglycerol 3-phosphate => Coenzyme A + PA(16:1(9Z)/16:1(11Z)); catalyst: oleoyl-CoA: lysophosphatidate acyltransferase (LOA1, ALE1, TGL4, SLC1, TGL5)
4. Transport: PA(16:1(9Z)/16:1(11Z)) [Endoplasmic Reticulum] => PA(16:1(9Z)/16:1(11Z)) [Mitochondrial Outer Membrane]; transporter: ERMES COMPLEX (MMM1, MDM12, MDM10, MDM34)
5. Transport: PA(16:1(9Z)/16:1(11Z)) [Mitochondrial Outer Membrane] => PA(16:1(9Z)/16:1(11Z)) [Inner Membrane]; transporter: Ups1/Mdm35p heterodimer (UPS1, MDM35)
6. Cytidine triphosphate + Hydrogen Ion + PA(16:1(9Z)/16:1(11Z)) => CDP-DG(16:1(9Z)/16:1(11Z)) + Pyrophosphate; catalyst: Phosphatidate cytidylyltransferase (CDS1, TAM41); EC 2.7.7.41
7. CDP-DG(16:1(9Z)/16:1(11Z)) + Glycerol 3-phosphate => Cytidine monophosphate + Hydrogen Ion + PGP(16:1(9Z)/16:1(11Z)); catalyst: CDP-diacylglycerol--glycerol-3-phosphate 3-phosphatidyltransferase (PGS1); EC 2.7.8.5
8. Water + PGP(16:1(9Z)/16:1(11Z)) => Phosphate + PG(16:1(9Z)/16:1(11Z)); catalyst: Phosphatidylglycerophosphatase GEP4, mitochondrial (GEP4); EC 3.1.3.27
9. CDP-DG(16:1(11Z)/24:0) + PG(16:1(9Z)/16:1(11Z)) => Cytidine monophosphate + Hydrogen Ion + CL(16:1(9Z)/16:1(11Z)/16:1(11Z)/24:0); catalyst: Cardiolipin synthase (CMP-forming) (CRD1); EC 2.7.8.41
10. CL(16:1(9Z)/16:1(11Z)/16:1(11Z)/24:0) => CL(16:1(9Z)/16:1(11Z)/16:1(11Z)/24:0) (the change is not specified)
11. CL(16:1(9Z)/16:1(11Z)/16:1(11Z)/24:0) => 1-MLCL(0:0/16:0/16:0/16:0); catalyst: lipase Cldp1 (CENPK1137D_3078)
12. 1-MLCL(0:0/16:0/16:0/16:0) => 2-MLCL(16:0/16:0/16:0/0:0)
13. 2-MLCL(16:0/16:0/16:0/0:0) => 2-MLCL(16:0/16:0/16:0/0:0) (the change is not specified)
14. 2-MLCL(16:0/16:0/16:0/0:0) => CL(16:1(9Z)/16:1(11Z)/16:1(11Z)/24:0); catalyst: transacylase Taz1p (CENPK1137D_1833)

References:
PMID 24184646

Pathway: Cardiolipin Biosynthesis CL(16:1(9Z)/16:1(11Z)/16:1(11Z)/24:0) (SMP0011939, PW012797)